Transport in an organism or community that the file does not name
Subsystem of FNED7-bin-3_model_KBase_model (celawson87/reverseEcology), a genome-scale metabolic model of an organism or community that the file does not name. It holds 95 reactions and 110 genes.
The model file names no subsystems; reactions are grouped by the subsystem or pathway that their identifiers have in BiGG, VMH, KEGG or MetaCyc, so a group may be only a fragment of its pathway.

1. nitrite transport in via proton symport reversible
   H+ [extracellular_0] + Nitrite [extracellular_0] <=> H+ [cytosol_0] + Nitrite [cytosol_0]
   Genes: FNED7-bin-3.genome.CDS.3108

2. hydrogenase (ubiquinone-8: 2 protons), EC 1.18.99.1
   2 H+ [cytosol_0] + H2 [cytosol_0] + Ubiquinone-8 [cytosol_0] => 2 H+ [extracellular_0] + Ubiquinol-8 [cytosol_0]
   Genes: FNED7-bin-3.genome.CDS.3670

3. Lead (Pb+2) ABC transporter
   H2O [cytosol_0] + ATP [cytosol_0] + Pb [cytosol_0] => ADP [cytosol_0] + Phosphate [cytosol_0] + H+ [cytosol_0] + Pb [extracellular_0]
   Genes: FNED7-bin-3.genome.CDS.5241 or FNED7-bin-3.genome.CDS.4238 or FNED7-bin-3.genome.CDS.5227

4. D xylose transport via ABC system
   H2O [cytosol_0] + ATP [cytosol_0] + Xylose [extracellular_0] => ADP [cytosol_0] + Phosphate [cytosol_0] + H+ [cytosol_0] + Xylose [cytosol_0]
   Genes: (FNED7-bin-3.genome.CDS.3375) and (FNED7-bin-3.genome.CDS.3376) and (FNED7-bin-3.genome.CDS.3377)

5. oligopeptide transporting ATPase, EC 3.6.3.23, 3.A.1.5.-
   H2O [cytosol_0] + ATP [cytosol_0] + L-alanylglycine [extracellular_0] => ADP [cytosol_0] + Phosphate [cytosol_0] + H+ [cytosol_0] + L-alanylglycine [cytosol_0]
   Genes: ((FNED7-bin-3.genome.CDS.3182)) or ((FNED7-bin-3.genome.CDS.4440 or FNED7-bin-3.genome.CDS.4856)) or ((FNED7-bin-3.genome.CDS.3183)) or ((FNED7-bin-3.genome.CDS.3185)) or ((FNED7-bin-3.genome.CDS.5027 or FNED7-bin-3.genome.CDS.4442))

6. Dipeptide transport via ABC system (ala-thr), EC 3.A.1.5.-
   H2O [cytosol_0] + ATP [cytosol_0] + ala-L-Thr-L [extracellular_0] => ADP [cytosol_0] + Phosphate [cytosol_0] + H+ [cytosol_0] + ala-L-Thr-L [cytosol_0]
   Genes: ((FNED7-bin-3.genome.CDS.3182)) or ((FNED7-bin-3.genome.CDS.4440 or FNED7-bin-3.genome.CDS.4856)) or ((FNED7-bin-3.genome.CDS.3183)) or ((FNED7-bin-3.genome.CDS.3185)) or ((FNED7-bin-3.genome.CDS.4442 or FNED7-bin-3.genome.CDS.5027))

7. Dipeptide transport via ABC system (ala-glu), EC 3.A.1.5.-
   H2O [cytosol_0] + ATP [cytosol_0] + ala-L-glu-L [extracellular_0] => ADP [cytosol_0] + Phosphate [cytosol_0] + H+ [cytosol_0] + ala-L-glu-L [cytosol_0]
   Genes: ((FNED7-bin-3.genome.CDS.3182)) or ((FNED7-bin-3.genome.CDS.4440 or FNED7-bin-3.genome.CDS.4856)) or ((FNED7-bin-3.genome.CDS.3183)) or ((FNED7-bin-3.genome.CDS.3185)) or ((FNED7-bin-3.genome.CDS.5027 or FNED7-bin-3.genome.CDS.4442))

8. salicin transport via PEP:Pyr PTS
   Phosphoenolpyruvate [cytosol_0] + Salicin [extracellular_0] <=> Pyruvate [cytosol_0] + Salicin-6P [cytosol_0]
   Genes: FNED7-bin-3.genome.CDS.3474

9. D-glucosamine transport via PEP:Pyr PTS
   Phosphoenolpyruvate [cytosol_0] + GLUM [extracellular_0] <=> Pyruvate [cytosol_0] + D-Glucosamine phosphate [cytosol_0]
   Genes: FNED7-bin-3.genome.CDS.3474

10. D-fructose transport via PEP:Pyr PTS
   Phosphoenolpyruvate [cytosol_0] + D-Fructose [extracellular_0] <=> Pyruvate [cytosol_0] + D-fructose-1-phosphate [cytosol_0]
   Genes: FNED7-bin-3.genome.CDS.3474

11. mannitol transport via PEP:Pyr PTS
   Phosphoenolpyruvate [cytosol_0] + D-Mannitol [extracellular_0] <=> Pyruvate [cytosol_0] + D-mannitol-1-phosphate [cytosol_0]
   Genes: (FNED7-bin-3.genome.CDS.3458 or FNED7-bin-3.genome.CDS.145) and (FNED7-bin-3.genome.CDS.3474)

12. maltose transport via PEP:Pyr PTS
   Phosphoenolpyruvate [cytosol_0] + Maltose [extracellular_0] <=> Pyruvate [cytosol_0] + maltose-6-phosphate [cytosol_0]
   Genes: FNED7-bin-3.genome.CDS.3474

13. sucrose transport via PEP:Pyr PTS
   Phosphoenolpyruvate [cytosol_0] + Sucrose [extracellular_0] <=> Pyruvate [cytosol_0] + 6-Phosphosucrose [cytosol_0]
   Genes: FNED7-bin-3.genome.CDS.3474

14. Galactitol transport via PEP:Pyr PTS
   Phosphoenolpyruvate [cytosol_0] + Dulcose [extracellular_0] <=> Pyruvate [cytosol_0] + Galactitol 1-phosphate [cytosol_0]
   Genes: FNED7-bin-3.genome.CDS.3474

15. N-Acetyl-D-glucosamine transport via PEP:Pyr PTS
   Phosphoenolpyruvate [cytosol_0] + N-Acetyl-D-glucosamine [extracellular_0] <=> Pyruvate [cytosol_0] + N-Acetyl-D-glucosamine 6-phosphate [cytosol_0]
   Genes: FNED7-bin-3.genome.CDS.3474

16. arbutin transport via PEP:Pyr PTS
   Phosphoenolpyruvate [cytosol_0] + Ursin [extracellular_0] <=> Pyruvate [cytosol_0] + Arbutin-6P [cytosol_0]
   Genes: FNED7-bin-3.genome.CDS.3474

17. D-sorbitol transport via PEP:Pyr PTS
   Phosphoenolpyruvate [cytosol_0] + Sorbitol [extracellular_0] <=> Pyruvate [cytosol_0] + Sorbitol 6-phosphate [cytosol_0]
   Genes: FNED7-bin-3.genome.CDS.3474

18. D-mannose transport via PEP:Pyr PTS
   Phosphoenolpyruvate [cytosol_0] + D-Mannose [extracellular_0] <=> Pyruvate [cytosol_0] + D-mannose-6-phosphate [cytosol_0]
   Genes: FNED7-bin-3.genome.CDS.3474

19. D glucose transport via PEP Pyr PTS
   D-Glucose [extracellular_0] + Phosphoenolpyruvate [cytosol_0] <=> Pyruvate [cytosol_0] + D-glucose-6-phosphate [cytosol_0]
   Genes: FNED7-bin-3.genome.CDS.3474

20. trehalose transport via PEP:Pyr PTS
   Phosphoenolpyruvate [cytosol_0] + TRHL [extracellular_0] <=> Pyruvate [cytosol_0] + Trehalose 6-phosphate [cytosol_0]
   Genes: FNED7-bin-3.genome.CDS.3474

21. Cadmium translocating P type ATPase, EC 3.6.3.3, 3.6.3.46, 3.A.3.-.-
   H2O [cytosol_0] + ATP [cytosol_0] + Cd2+ [cytosol_0] => ADP [cytosol_0] + Phosphate [cytosol_0] + H+ [cytosol_0] + Cd2+ [extracellular_0]
   Genes: FNED7-bin-3.genome.CDS.5227 or FNED7-bin-3.genome.CDS.4238 or FNED7-bin-3.genome.CDS.5241

22. cadminum transport out via antiport
   H+ [extracellular_0] + K+ [extracellular_0] + Cd2+ [cytosol_0] <=> H+ [cytosol_0] + K+ [cytosol_0] + Cd2+ [extracellular_0]
   Genes: FNED7-bin-3.genome.CDS.4578

23. ATP phosphohydrolase glycerol 3 phosphate importing, EC 3.6.3.20, 7.6.2.j
   H2O [cytosol_0] + ATP [cytosol_0] + Glycerol-3-phosphate [extracellular_0] => ADP [cytosol_0] + Phosphate [cytosol_0] + H+ [cytosol_0] + Glycerol-3-phosphate [cytosol_0]
   Genes: FNED7-bin-3.genome.CDS.4139

24. H2Ot5
   H2O [cytosol_0] => H2O [extracellular_0]
   Genes: unknown gene

25. NAD(P) transhydrogenase, EC 1.6.1.1
   NADH [cytosol_0] + NADP [cytosol_0] + 2 H+ [extracellular_0] <=> NAD [cytosol_0] + NADPH [cytosol_0] + 2 H+ [cytosol_0]
   Genes: (FNED7-bin-3.genome.CDS.4221 or FNED7-bin-3.genome.CDS.4222) and (FNED7-bin-3.genome.CDS.4220)

26. nonpolar amino acid transporting ATPase, EC 3.6.3.22
   H2O [cytosol_0] + ATP [cytosol_0] + L-Leucine [extracellular_0] => ADP [cytosol_0] + Phosphate [cytosol_0] + H+ [cytosol_0] + L-Leucine [cytosol_0]
   Genes: ((FNED7-bin-3.genome.CDS.4041 or FNED7-bin-3.genome.CDS.4267)) or ((FNED7-bin-3.genome.CDS.4268)) or ((FNED7-bin-3.genome.CDS.4039 or FNED7-bin-3.genome.CDS.4265)) or ((FNED7-bin-3.genome.CDS.4266 or FNED7-bin-3.genome.CDS.3737 or FNED7-bin-3.genome.CDS.4040)) or ((FNED7-bin-3.genome.CDS.4264 or FNED7-bin-3.genome.CDS.4038))

27. oligopeptide transporting ATPase, EC 3.6.3.23, 3.A.1.5.-
   H2O [cytosol_0] + ATP [cytosol_0] + Cys-Gly [extracellular_0] => ADP [cytosol_0] + Phosphate [cytosol_0] + H+ [cytosol_0] + Cys-Gly [cytosol_0]
   Genes: ((FNED7-bin-3.genome.CDS.3182)) or ((FNED7-bin-3.genome.CDS.4440 or FNED7-bin-3.genome.CDS.4856)) or ((FNED7-bin-3.genome.CDS.3183)) or ((FNED7-bin-3.genome.CDS.3185)) or ((FNED7-bin-3.genome.CDS.5027 or FNED7-bin-3.genome.CDS.4442))

28. Ammonia transport via diffusion
   NH3 [extracellular_0] <=> NH3 [cytosol_0]
   Genes: FNED7-bin-3.genome.CDS.4704

29. hexanesulfonate transport via ABC system
   H2O [cytosol_0] + ATP [cytosol_0] + hexanesulfonate [extracellular_0] => ADP [cytosol_0] + Phosphate [cytosol_0] + H+ [cytosol_0] + hexanesulfonate [cytosol_0]
   Genes: (FNED7-bin-3.genome.CDS.4668) and (FNED7-bin-3.genome.CDS.4667)

30. oligopeptide transporting ATPase, EC 3.6.3.23, 3.A.1.5.-
   H2O [cytosol_0] + ATP [cytosol_0] + Gly-Met [extracellular_0] => ADP [cytosol_0] + Phosphate [cytosol_0] + H+ [cytosol_0] + Gly-Met [cytosol_0]
   Genes: ((FNED7-bin-3.genome.CDS.3182)) or ((FNED7-bin-3.genome.CDS.4856 or FNED7-bin-3.genome.CDS.4440)) or ((FNED7-bin-3.genome.CDS.3183)) or ((FNED7-bin-3.genome.CDS.3185)) or ((FNED7-bin-3.genome.CDS.5027 or FNED7-bin-3.genome.CDS.4442))

31. phosphate transporting ATPase, EC 3.6.3.27, 3.A.1.7.-, 7.3.2.1
   H2O [cytosol_0] + ATP [cytosol_0] + Phosphate [extracellular_0] <=> ADP [cytosol_0] + 2 Phosphate [cytosol_0] + H+ [cytosol_0]
   Genes: (FNED7-bin-3.genome.CDS.3809 or FNED7-bin-3.genome.CDS.4202 or FNED7-bin-3.genome.CDS.5094) and (FNED7-bin-3.genome.CDS.3810 or FNED7-bin-3.genome.CDS.5096 or FNED7-bin-3.genome.CDS.4201) and (FNED7-bin-3.genome.CDS.5089 or FNED7-bin-3.genome.CDS.3801 or FNED7-bin-3.genome.CDS.4203) and (FNED7-bin-3.genome.CDS.3808 or FNED7-bin-3.genome.CDS.5093 or FNED7-bin-3.genome.CDS.4200)

32. cytochrome oxidase bo3 (ubiquinol-8: 2.5 protons)
   0.5 O2 [cytosol_0] + 2.5 H+ [cytosol_0] + Ubiquinol-8 [cytosol_0] => H2O [cytosol_0] + 2.5 H+ [extracellular_0] + Ubiquinone-8 [cytosol_0]
   Genes: ((FNED7-bin-3.genome.CDS.3670) and (FNED7-bin-3.genome.CDS.3671)) or ((FNED7-bin-3.genome.CDS.3470)) or ((FNED7-bin-3.genome.CDS.3478 or FNED7-bin-3.genome.CDS.4633 or FNED7-bin-3.genome.CDS.3479) and (FNED7-bin-3.genome.CDS.4632)) or ((FNED7-bin-3.genome.CDS.3673) and (FNED7-bin-3.genome.CDS.3672))

33. oligopeptide transporting ATPase, EC 3.6.3.23, 3.A.1.5.-
   H2O [cytosol_0] + ATP [cytosol_0] + ala-L-asp-L [extracellular_0] => ADP [cytosol_0] + Phosphate [cytosol_0] + H+ [cytosol_0] + ala-L-asp-L [cytosol_0]
   Genes: ((FNED7-bin-3.genome.CDS.3182)) or ((FNED7-bin-3.genome.CDS.4856 or FNED7-bin-3.genome.CDS.4440)) or ((FNED7-bin-3.genome.CDS.3183)) or ((FNED7-bin-3.genome.CDS.3185)) or ((FNED7-bin-3.genome.CDS.4442 or FNED7-bin-3.genome.CDS.5027))

34. ethanesulfonate transport via ABC system
   H2O [cytosol_0] + ATP [cytosol_0] + ethanesulfonate [extracellular_0] => ADP [cytosol_0] + Phosphate [cytosol_0] + H+ [cytosol_0] + ethanesulfonate [cytosol_0]
   Genes: (FNED7-bin-3.genome.CDS.4668) and (FNED7-bin-3.genome.CDS.4667)

35. ATP phosphohydrolase taurine importing, EC 3.6.3.36, 3.A.1.17.-
   H2O [cytosol_0] + ATP [cytosol_0] + Taurine [extracellular_0] => ADP [cytosol_0] + Phosphate [cytosol_0] + H+ [cytosol_0] + Taurine [cytosol_0]
   Genes: (FNED7-bin-3.genome.CDS.4668) and (FNED7-bin-3.genome.CDS.4667)

36. Gly-Phe ABC transporters, EC 3.A.1.5.-
   H2O [cytosol_0] + ATP [cytosol_0] + Gly-Phe [extracellular_0] => ADP [cytosol_0] + Phosphate [cytosol_0] + H+ [cytosol_0] + Gly-Phe [cytosol_0]
   Genes: ((FNED7-bin-3.genome.CDS.3182)) or ((FNED7-bin-3.genome.CDS.4440 or FNED7-bin-3.genome.CDS.4856)) or ((FNED7-bin-3.genome.CDS.3183)) or ((FNED7-bin-3.genome.CDS.3185)) or ((FNED7-bin-3.genome.CDS.5027 or FNED7-bin-3.genome.CDS.4442))

37. spermidine transport via ABC system, EC 3.6.3.31
   H2O [cytosol_0] + ATP [cytosol_0] + Spermidine [extracellular_0] => ADP [cytosol_0] + Phosphate [cytosol_0] + H+ [cytosol_0] + Spermidine [cytosol_0]
   Genes: (FNED7-bin-3.genome.CDS.4082) and (FNED7-bin-3.genome.CDS.4080) and (FNED7-bin-3.genome.CDS.4081) and (FNED7-bin-3.genome.CDS.4911 or FNED7-bin-3.genome.CDS.4083) and (FNED7-bin-3.genome.CDS.3166) and (FNED7-bin-3.genome.CDS.4909) and (FNED7-bin-3.genome.CDS.4910)

38. Gly-Cys ABC transporters, EC 3.A.1.5.-
   H2O [cytosol_0] + ATP [cytosol_0] + Gly-Cys [extracellular_0] => ADP [cytosol_0] + Phosphate [cytosol_0] + H+ [cytosol_0] + Gly-Cys [cytosol_0]
   Genes: ((FNED7-bin-3.genome.CDS.3182)) or ((FNED7-bin-3.genome.CDS.4856 or FNED7-bin-3.genome.CDS.4440)) or ((FNED7-bin-3.genome.CDS.3183)) or ((FNED7-bin-3.genome.CDS.3185)) or ((FNED7-bin-3.genome.CDS.4442 or FNED7-bin-3.genome.CDS.5027))

39. putrescine transport via ABC system, EC 3.6.3.31
   H2O [cytosol_0] + ATP [cytosol_0] + Putrescine [extracellular_0] => ADP [cytosol_0] + Phosphate [cytosol_0] + H+ [cytosol_0] + Putrescine [cytosol_0]
   Genes: (FNED7-bin-3.genome.CDS.3166) and (FNED7-bin-3.genome.CDS.4909) and (FNED7-bin-3.genome.CDS.4910) and (FNED7-bin-3.genome.CDS.4080) and (FNED7-bin-3.genome.CDS.4082) and (FNED7-bin-3.genome.CDS.4911 or FNED7-bin-3.genome.CDS.4083) and (FNED7-bin-3.genome.CDS.4081)

40. oligopeptide transporting ATPase, EC 3.6.3.23, 3.A.1.5.-
   H2O [cytosol_0] + ATP [cytosol_0] + Gly-Gln [extracellular_0] => ADP [cytosol_0] + Phosphate [cytosol_0] + H+ [cytosol_0] + Gly-Gln [cytosol_0]
   Genes: ((FNED7-bin-3.genome.CDS.3182)) or ((FNED7-bin-3.genome.CDS.4440 or FNED7-bin-3.genome.CDS.4856)) or ((FNED7-bin-3.genome.CDS.3183)) or ((FNED7-bin-3.genome.CDS.3185)) or ((FNED7-bin-3.genome.CDS.4442 or FNED7-bin-3.genome.CDS.5027))

41. allantoin transport in via proton symport
   H+ [extracellular_0] + Allantoin [extracellular_0] <=> H+ [cytosol_0] + Allantoin [cytosol_0]
   Genes: FNED7-bin-3.genome.CDS.4805 or FNED7-bin-3.genome.CDS.4996 or FNED7-bin-3.genome.CDS.5076 or FNED7-bin-3.genome.CDS.2909

42. L arabinose transport via ABC system
   H2O [cytosol_0] + ATP [cytosol_0] + L-Arabinose [extracellular_0] => ADP [cytosol_0] + Phosphate [cytosol_0] + H+ [cytosol_0] + L-Arabinose [cytosol_0]
   Genes: ((FNED7-bin-3.genome.CDS.3394)) or ((FNED7-bin-3.genome.CDS.3395 or FNED7-bin-3.genome.CDS.4790)) or ((FNED7-bin-3.genome.CDS.3396 or FNED7-bin-3.genome.CDS.4789))

43. cytosine transport in via proton symport
   H+ [extracellular_0] + Cytosine [extracellular_0] <=> H+ [cytosol_0] + Cytosine [cytosol_0]
   Genes: FNED7-bin-3.genome.CDS.2909 or FNED7-bin-3.genome.CDS.5076 or FNED7-bin-3.genome.CDS.4996 or FNED7-bin-3.genome.CDS.4805

44. Thiamine transporter
   H+ [extracellular_0] + Thiamin [extracellular_0] <=> H+ [cytosol_0] + Thiamin [cytosol_0]
   Genes: FNED7-bin-3.genome.CDS.2909 or FNED7-bin-3.genome.CDS.5076 or FNED7-bin-3.genome.CDS.4996 or FNED7-bin-3.genome.CDS.4805

45. monosaccharide transporting ATPase, EC 3.6.3.17
   H2O [cytosol_0] + ATP [cytosol_0] + Thyminose [extracellular_0] => ADP [cytosol_0] + Phosphate [cytosol_0] + H+ [cytosol_0] + Thyminose [cytosol_0]
   Genes: (FNED7-bin-3.genome.CDS.3796 or FNED7-bin-3.genome.CDS.4800 or FNED7-bin-3.genome.CDS.5151 or FNED7-bin-3.genome.CDS.3773) and (FNED7-bin-3.genome.CDS.3795 or FNED7-bin-3.genome.CDS.4152 or FNED7-bin-3.genome.CDS.3465 or FNED7-bin-3.genome.CDS.4896)

46. Arsenate transporter
   Arsenate [cytosol_0] => Arsenate [extracellular_0]
   Genes: FNED7-bin-3.genome.CDS.3899

47. Isethionate transport via ABC system
   H2O [cytosol_0] + ATP [cytosol_0] + Isethionate [extracellular_0] => ADP [cytosol_0] + Phosphate [cytosol_0] + H+ [cytosol_0] + Isethionate [cytosol_0]
   Genes: (FNED7-bin-3.genome.CDS.4668) and (FNED7-bin-3.genome.CDS.4667)

48. butanesulfonate transport via ABC system
   H2O [cytosol_0] + ATP [cytosol_0] + butanesulfonate [extracellular_0] => ADP [cytosol_0] + Phosphate [cytosol_0] + H+ [cytosol_0] + butanesulfonate [cytosol_0]
   Genes: (FNED7-bin-3.genome.CDS.4667) and (FNED7-bin-3.genome.CDS.4668)

49. Glycine betaine transport via ABC system, EC 3.A.1.12.-
   H2O [cytosol_0] + ATP [cytosol_0] + BET [extracellular_0] => ADP [cytosol_0] + Phosphate [cytosol_0] + H+ [cytosol_0] + BET [cytosol_0]
   Genes: ((FNED7-bin-3.genome.CDS.5113 or FNED7-bin-3.genome.CDS.3664)) or ((FNED7-bin-3.genome.CDS.3667)) or ((FNED7-bin-3.genome.CDS.3666))

50. Gly-Try ABC transporters, EC 3.A.1.5.-
   H2O [cytosol_0] + ATP [cytosol_0] + Gly-Tyr [extracellular_0] => ADP [cytosol_0] + Phosphate [cytosol_0] + H+ [cytosol_0] + Gly-Tyr [cytosol_0]
   Genes: ((FNED7-bin-3.genome.CDS.3182)) or ((FNED7-bin-3.genome.CDS.4856 or FNED7-bin-3.genome.CDS.4440)) or ((FNED7-bin-3.genome.CDS.3183)) or ((FNED7-bin-3.genome.CDS.3185)) or ((FNED7-bin-3.genome.CDS.5027 or FNED7-bin-3.genome.CDS.4442))

51. sulfate transporting ATPase, EC 3.6.3.25
   H2O [cytosol_0] + ATP [cytosol_0] + Sulfate [extracellular_0] => ADP [cytosol_0] + Phosphate [cytosol_0] + Sulfate [cytosol_0] + H+ [cytosol_0]
   Genes: FNED7-bin-3.genome.CDS.4528

52. sulfate transport in via proton symport, EC 2.A.53.-.-
   Sulfate [extracellular_0] + H+ [extracellular_0] <=> Sulfate [cytosol_0] + H+ [cytosol_0]
   Genes: FNED7-bin-3.genome.CDS.3573

53. ATP phosphohydrolase ferric ion transporting, EC 3.6.3.30, 7.2.2.e
   H2O [cytosol_0] + ATP [cytosol_0] + fe3 [extracellular_0] => ADP [cytosol_0] + Phosphate [cytosol_0] + H+ [cytosol_0] + fe3 [cytosol_0]
   Genes: unknown gene

54. Proton sodium antiport
   H+ [cytosol_0] + Na+ [extracellular_0] <=> H+ [extracellular_0] + Na+ [cytosol_0]
   Genes: FNED7-bin-3.genome.CDS.3113

55. manganese transport in via proton symport, EC 2.A.55.-.-
   Mn2+ [extracellular_0] + H+ [extracellular_0] => Mn2+ [cytosol_0] + H+ [cytosol_0]
   Genes: FNED7-bin-3.genome.CDS.5019 or FNED7-bin-3.genome.CDS.3123

56. cobalt transport in/out via permease (no H+)
   Co2+ [cytosol_0] <=> Co2+ [extracellular_0]
   Genes: FNED7-bin-3.genome.CDS.3894

57. Mercury (Hg+2) ABC transporter
   H2O [cytosol_0] + ATP [cytosol_0] + Hg2+ [cytosol_0] => ADP [cytosol_0] + Phosphate [cytosol_0] + H+ [cytosol_0] + Hg2+ [extracellular_0]
   Genes: FNED7-bin-3.genome.CDS.4238 or FNED7-bin-3.genome.CDS.5227 or FNED7-bin-3.genome.CDS.5241

58. oligopeptide transporting ATPase, EC 3.6.3.23, 3.A.1.5.-
   H2O [cytosol_0] + ATP [cytosol_0] + Ala-Leu [extracellular_0] => ADP [cytosol_0] + Phosphate [cytosol_0] + H+ [cytosol_0] + Ala-Leu [cytosol_0]
   Genes: ((FNED7-bin-3.genome.CDS.3182)) or ((FNED7-bin-3.genome.CDS.4856 or FNED7-bin-3.genome.CDS.4440)) or ((FNED7-bin-3.genome.CDS.3183)) or ((FNED7-bin-3.genome.CDS.3185)) or ((FNED7-bin-3.genome.CDS.5027 or FNED7-bin-3.genome.CDS.4442))

59. cysteate transport via ABC system
   H2O [cytosol_0] + ATP [cytosol_0] + L-Cysteate [extracellular_0] => ADP [cytosol_0] + Phosphate [cytosol_0] + H+ [cytosol_0] + L-Cysteate [cytosol_0]
   Genes: (FNED7-bin-3.genome.CDS.4668) and (FNED7-bin-3.genome.CDS.4667)

60. oligopeptide transporting ATPase, EC 3.6.3.23
   H2O [cytosol_0] + ATP [cytosol_0] + gly-asp-L [extracellular_0] => ADP [cytosol_0] + Phosphate [cytosol_0] + H+ [cytosol_0] + gly-asp-L [cytosol_0]
   Genes: ((FNED7-bin-3.genome.CDS.3182)) or ((FNED7-bin-3.genome.CDS.4440 or FNED7-bin-3.genome.CDS.4856)) or ((FNED7-bin-3.genome.CDS.3183)) or ((FNED7-bin-3.genome.CDS.3185)) or ((FNED7-bin-3.genome.CDS.4442 or FNED7-bin-3.genome.CDS.5027))

61. nitrate transport in via proton symport
   H+ [extracellular_0] + Nitrate [extracellular_0] <=> H+ [cytosol_0] + Nitrate [cytosol_0]
   Genes: FNED7-bin-3.genome.CDS.3108

62. MOPS transport via ABC system
   H2O [cytosol_0] + ATP [cytosol_0] + MOPS [extracellular_0] => ADP [cytosol_0] + Phosphate [cytosol_0] + H+ [cytosol_0] + MOPS [cytosol_0]
   Genes: (FNED7-bin-3.genome.CDS.4667) and (FNED7-bin-3.genome.CDS.4668)

63. cytochrome oxidase bd (menaquinol-8: 2 protons)
   0.5 O2 [cytosol_0] + 2 H+ [cytosol_0] + Menaquinol 8 [cytosol_0] => H2O [cytosol_0] + 2 H+ [extracellular_0] + Menaquinone 8 [cytosol_0]
   Genes: ((FNED7-bin-3.genome.CDS.3478 or FNED7-bin-3.genome.CDS.3479 or FNED7-bin-3.genome.CDS.4633)) or ((FNED7-bin-3.genome.CDS.3670)) or ((FNED7-bin-3.genome.CDS.4632)) or ((FNED7-bin-3.genome.CDS.3671)) or ((FNED7-bin-3.genome.CDS.3470))

64. sulfoacetate transport via ABC system
   H2O [cytosol_0] + ATP [cytosol_0] + Sulfoacetate [extracellular_0] => ADP [cytosol_0] + Phosphate [cytosol_0] + H+ [cytosol_0] + Sulfoacetate [cytosol_0]
   Genes: (FNED7-bin-3.genome.CDS.4667) and (FNED7-bin-3.genome.CDS.4668)

65. Dipeptide transport via ABC system (gly-pro-L), EC 3.A.1.5.-
   H2O [cytosol_0] + ATP [cytosol_0] + gly-pro-L [extracellular_0] => ADP [cytosol_0] + Phosphate [cytosol_0] + H+ [cytosol_0] + gly-pro-L [cytosol_0]
   Genes: ((FNED7-bin-3.genome.CDS.3182)) or ((FNED7-bin-3.genome.CDS.4856 or FNED7-bin-3.genome.CDS.4440)) or ((FNED7-bin-3.genome.CDS.3183)) or ((FNED7-bin-3.genome.CDS.3185)) or ((FNED7-bin-3.genome.CDS.5027 or FNED7-bin-3.genome.CDS.4442))

66. cytochrome-c oxidase (H+/e- = 2), EC 1.9.3.1
   0.5 O2 [cytosol_0] + 6 H+ [cytosol_0] + 2 Cytochrome c2+ [cytosol_0] <=> H2O [cytosol_0] + 4 H+ [extracellular_0] + 2 Cytochrome c3+ [cytosol_0]
   Genes: (FNED7-bin-3.genome.CDS.2805) and (FNED7-bin-3.genome.CDS.4630) and (FNED7-bin-3.genome.CDS.2804)

67. thiosulfate transport via ABC system, EC 3.6.3.25, 7.3.2.d
   H2O [cytosol_0] + ATP [cytosol_0] + H2S2O3 [extracellular_0] => ADP [cytosol_0] + Phosphate [cytosol_0] + H+ [cytosol_0] + H2S2O3 [cytosol_0]
   Genes: FNED7-bin-3.genome.CDS.4528

68. Gly-Leu ABC transporters, EC 3.A.1.5.-
   H2O [cytosol_0] + ATP [cytosol_0] + Gly-Leu [extracellular_0] => ADP [cytosol_0] + Phosphate [cytosol_0] + H+ [cytosol_0] + Gly-Leu [cytosol_0]
   Genes: ((FNED7-bin-3.genome.CDS.3182)) or ((FNED7-bin-3.genome.CDS.4856 or FNED7-bin-3.genome.CDS.4440)) or ((FNED7-bin-3.genome.CDS.3183)) or ((FNED7-bin-3.genome.CDS.3185)) or ((FNED7-bin-3.genome.CDS.4442 or FNED7-bin-3.genome.CDS.5027))

69. nonpolar amino acid transporting ATPase, EC 3.6.3.22
   H2O [cytosol_0] + ATP [cytosol_0] + L-Isoleucine [extracellular_0] => ADP [cytosol_0] + Phosphate [cytosol_0] + H+ [cytosol_0] + L-Isoleucine [cytosol_0]
   Genes: ((FNED7-bin-3.genome.CDS.4041 or FNED7-bin-3.genome.CDS.4267)) or ((FNED7-bin-3.genome.CDS.4268)) or ((FNED7-bin-3.genome.CDS.4265 or FNED7-bin-3.genome.CDS.4039)) or ((FNED7-bin-3.genome.CDS.4040 or FNED7-bin-3.genome.CDS.3737 or FNED7-bin-3.genome.CDS.4266)) or ((FNED7-bin-3.genome.CDS.4264 or FNED7-bin-3.genome.CDS.4038))

70. potassium transport out via proton antiport, EC 2.A.37.-.-
   H+ [extracellular_0] + K+ [cytosol_0] <=> H+ [cytosol_0] + K+ [extracellular_0]
   Genes: ((FNED7-bin-3.genome.CDS.3135)) or ((FNED7-bin-3.genome.CDS.3136))

71. O2 transport via diffusion
   O2 [extracellular_0] <=> O2 [cytosol_0]
   Genes: unknown gene

72. choline transport via proton symport
   H+ [extracellular_0] + Choline [extracellular_0] <=> H+ [cytosol_0] + Choline [cytosol_0]
   Genes: FNED7-bin-3.genome.CDS.5009

73. Dipeptide transport via ABC system (gly-glu)
   H2O [cytosol_0] + ATP [cytosol_0] + gly-glu-L [extracellular_0] => ADP [cytosol_0] + Phosphate [cytosol_0] + H+ [cytosol_0] + gly-glu-L [cytosol_0]
   Genes: ((FNED7-bin-3.genome.CDS.3182)) or ((FNED7-bin-3.genome.CDS.4856 or FNED7-bin-3.genome.CDS.4440)) or ((FNED7-bin-3.genome.CDS.3183)) or ((FNED7-bin-3.genome.CDS.3185)) or ((FNED7-bin-3.genome.CDS.5027 or FNED7-bin-3.genome.CDS.4442))

74. methanesulfonate transport via ABC system
   H2O [cytosol_0] + ATP [cytosol_0] + methanesulfonate [extracellular_0] => ADP [cytosol_0] + Phosphate [cytosol_0] + H+ [cytosol_0] + methanesulfonate [cytosol_0]
   Genes: (FNED7-bin-3.genome.CDS.4667) and (FNED7-bin-3.genome.CDS.4668)

75. oligopeptide transporting ATPase, EC 3.6.3.23, 3.A.1.5.-
   H2O [cytosol_0] + ATP [cytosol_0] + Ala-Gln [extracellular_0] => ADP [cytosol_0] + Phosphate [cytosol_0] + H+ [cytosol_0] + Ala-Gln [cytosol_0]
   Genes: ((FNED7-bin-3.genome.CDS.3182)) or ((FNED7-bin-3.genome.CDS.4856 or FNED7-bin-3.genome.CDS.4440)) or ((FNED7-bin-3.genome.CDS.3183)) or ((FNED7-bin-3.genome.CDS.3185)) or ((FNED7-bin-3.genome.CDS.4442 or FNED7-bin-3.genome.CDS.5027))

76. Uracil permease, EC 2.A.40.-.-
   H+ [extracellular_0] + Uracil [extracellular_0] <=> H+ [cytosol_0] + Uracil [cytosol_0]
   Genes: FNED7-bin-3.genome.CDS.4805 or FNED7-bin-3.genome.CDS.4996 or FNED7-bin-3.genome.CDS.5076 or FNED7-bin-3.genome.CDS.2909

77. Dipeptide transport via ABC system (met-ala), EC 3.A.1.5.-
   H2O [cytosol_0] + ATP [cytosol_0] + met-L-ala-L [extracellular_0] => ADP [cytosol_0] + Phosphate [cytosol_0] + H+ [cytosol_0] + met-L-ala-L [cytosol_0]
   Genes: ((FNED7-bin-3.genome.CDS.3182)) or ((FNED7-bin-3.genome.CDS.4440 or FNED7-bin-3.genome.CDS.4856)) or ((FNED7-bin-3.genome.CDS.3183)) or ((FNED7-bin-3.genome.CDS.3185)) or ((FNED7-bin-3.genome.CDS.4442 or FNED7-bin-3.genome.CDS.5027))

78. nonpolar amino acid transporting ATPase, EC 3.6.3.22
   H2O [cytosol_0] + ATP [cytosol_0] + L-Valine [extracellular_0] => ADP [cytosol_0] + Phosphate [cytosol_0] + H+ [cytosol_0] + L-Valine [cytosol_0]
   Genes: ((FNED7-bin-3.genome.CDS.4267 or FNED7-bin-3.genome.CDS.4041)) or ((FNED7-bin-3.genome.CDS.4268)) or ((FNED7-bin-3.genome.CDS.4039 or FNED7-bin-3.genome.CDS.4265)) or ((FNED7-bin-3.genome.CDS.3737 or FNED7-bin-3.genome.CDS.4040 or FNED7-bin-3.genome.CDS.4266)) or ((FNED7-bin-3.genome.CDS.4038 or FNED7-bin-3.genome.CDS.4264))

79. Dipeptide transport via ABC system (gly-asn), EC 3.A.1.5.-
   H2O [cytosol_0] + ATP [cytosol_0] + gly-asn-L [extracellular_0] => ADP [cytosol_0] + Phosphate [cytosol_0] + H+ [cytosol_0] + gly-asn-L [cytosol_0]
   Genes: ((FNED7-bin-3.genome.CDS.3182)) or ((FNED7-bin-3.genome.CDS.4856 or FNED7-bin-3.genome.CDS.4440)) or ((FNED7-bin-3.genome.CDS.3183)) or ((FNED7-bin-3.genome.CDS.3185)) or ((FNED7-bin-3.genome.CDS.5027 or FNED7-bin-3.genome.CDS.4442))

80. Potassium uptake, EC 1.A.1.-.-
   K+ [extracellular_0] <=> K+ [cytosol_0]
   Genes: FNED7-bin-3.genome.CDS.5062

81. oligopeptide transporting ATPase, EC 3.6.3.23, 3.A.1.5.-
   H2O [cytosol_0] + ATP [cytosol_0] + Ala-His [extracellular_0] => ADP [cytosol_0] + Phosphate [cytosol_0] + H+ [cytosol_0] + Ala-His [cytosol_0]
   Genes: ((FNED7-bin-3.genome.CDS.3182)) or ((FNED7-bin-3.genome.CDS.4440 or FNED7-bin-3.genome.CDS.4856)) or ((FNED7-bin-3.genome.CDS.3183)) or ((FNED7-bin-3.genome.CDS.3185)) or ((FNED7-bin-3.genome.CDS.4442 or FNED7-bin-3.genome.CDS.5027))

82. thiamine transport via ABC system, EC 7.6.2.p
   H2O [cytosol_0] + ATP [cytosol_0] + Thiamin [extracellular_0] => ADP [cytosol_0] + Phosphate [cytosol_0] + H+ [cytosol_0] + Thiamin [cytosol_0]
   Genes: (FNED7-bin-3.genome.CDS.3624 or FNED7-bin-3.genome.CDS.4527) and (FNED7-bin-3.genome.CDS.3623) and (FNED7-bin-3.genome.CDS.3625)

83. L lysine transport out via proton antiport reversible
   L-Lysine [cytosol_0] + H+ [extracellular_0] <=> L-Lysine [extracellular_0] + H+ [cytosol_0]
   Genes: FNED7-bin-3.genome.CDS.4670

84. CO2 transporter via diffusion
   CO2 [extracellular_0] <=> CO2 [cytosol_0]
   Genes: unknown gene

85. Copper transport via ABC system
   H2O [cytosol_0] + ATP [cytosol_0] + Cu2+ [extracellular_0] => ADP [cytosol_0] + Phosphate [cytosol_0] + Cu2+ [cytosol_0] + H+ [cytosol_0]
   Genes: FNED7-bin-3.genome.CDS.4238 or FNED7-bin-3.genome.CDS.5227 or FNED7-bin-3.genome.CDS.5241

86. Copper transporting ATPase, EC 3.6.3.-, 3.6.3.4, 3.A.3.-.-
   H2O [cytosol_0] + ATP [cytosol_0] + Cu2+ [cytosol_0] => ADP [cytosol_0] + Phosphate [cytosol_0] + Cu2+ [extracellular_0] + H+ [cytosol_0]
   Genes: FNED7-bin-3.genome.CDS.5227 or FNED7-bin-3.genome.CDS.4238 or FNED7-bin-3.genome.CDS.5241

87. zinc transport via ABC system, EC 3.A.1.15.-, 7.2.2.s
   H2O [cytosol_0] + ATP [cytosol_0] + Zn2+ [extracellular_0] => ADP [cytosol_0] + Phosphate [cytosol_0] + Zn2+ [cytosol_0] + H+ [cytosol_0]
   Genes: (FNED7-bin-3.genome.CDS.3052) and (FNED7-bin-3.genome.CDS.3053) and (FNED7-bin-3.genome.CDS.3054)

88. ZN2t4
   Zn2+ [cytosol_0] + H+ [extracellular_0] + K+ [extracellular_0] <=> Zn2+ [extracellular_0] + H+ [cytosol_0] + K+ [cytosol_0]
   Genes: FNED7-bin-3.genome.CDS.4578

89. Mg2 importing ATPase, EC 3.6.3.2, 7.2.2.m
   H2O [cytosol_0] + ATP [cytosol_0] + Mg [extracellular_0] => ADP [cytosol_0] + Phosphate [cytosol_0] + H+ [cytosol_0] + Mg [cytosol_0]
   Genes: unknown gene

90. magnesium transport in/out via permease (no H+), EC 1.A.35.-.-
   Mg [cytosol_0] <=> Mg [extracellular_0]
   Genes: FNED7-bin-3.genome.CDS.3894

91. EX_pro_L_e
   L-Proline [cytosol_0] <=> L-Proline [extracellular_0]
   Genes: FNED7-bin-3.genome.CDS.4134 or FNED7-bin-3.genome.CDS.2892 or FNED7-bin-3.genome.CDS.228

92. nonpolar amino acid transporting ATPase, EC 3.6.3.22
   H2O [cytosol_0] + ATP [cytosol_0] + L-Proline [extracellular_0] => ADP [cytosol_0] + Phosphate [cytosol_0] + H+ [cytosol_0] + L-Proline [cytosol_0]
   Genes: ((FNED7-bin-3.genome.CDS.3664 or FNED7-bin-3.genome.CDS.5113)) or ((FNED7-bin-3.genome.CDS.3667))

93. L-proline transport in via proton symport
   H+ [extracellular_0] + L-Proline [extracellular_0] <=> H+ [cytosol_0] + L-Proline [cytosol_0]
   Genes: FNED7-bin-3.genome.CDS.228 or FNED7-bin-3.genome.CDS.2892 or FNED7-bin-3.genome.CDS.4134

94. monosaccharide transporting ATPase, EC 3.6.3.17
   H2O [cytosol_0] + ATP [cytosol_0] + D-Ribose [extracellular_0] => ADP [cytosol_0] + Phosphate [cytosol_0] + H+ [cytosol_0] + D-Ribose [cytosol_0]
   Genes: (FNED7-bin-3.genome.CDS.3773 or FNED7-bin-3.genome.CDS.5151 or FNED7-bin-3.genome.CDS.3796 or FNED7-bin-3.genome.CDS.4800) and (FNED7-bin-3.genome.CDS.3465 or FNED7-bin-3.genome.CDS.4896 or FNED7-bin-3.genome.CDS.3795 or FNED7-bin-3.genome.CDS.4152)

95. D-ribose transport out via ABC system, EC 3.A.1.2.-
   H2O [cytosol_0] + ATP [cytosol_0] + D-Ribose [cytosol_0] => ADP [cytosol_0] + Phosphate [cytosol_0] + H+ [cytosol_0] + D-Ribose [extracellular_0]
   Genes: (FNED7-bin-3.genome.CDS.5151 or FNED7-bin-3.genome.CDS.3773 or FNED7-bin-3.genome.CDS.4800 or FNED7-bin-3.genome.CDS.3796) and (FNED7-bin-3.genome.CDS.3465 or FNED7-bin-3.genome.CDS.4896 or FNED7-bin-3.genome.CDS.3795 or FNED7-bin-3.genome.CDS.4152)

Genes: FNED7-bin-3.genome.CDS.3108, FNED7-bin-3.genome.CDS.3670, FNED7-bin-3.genome.CDS.5241, FNED7-bin-3.genome.CDS.4238, FNED7-bin-3.genome.CDS.5227, FNED7-bin-3.genome.CDS.3375, FNED7-bin-3.genome.CDS.3376, FNED7-bin-3.genome.CDS.3377, FNED7-bin-3.genome.CDS.3182, FNED7-bin-3.genome.CDS.4440, FNED7-bin-3.genome.CDS.4856, FNED7-bin-3.genome.CDS.3183, FNED7-bin-3.genome.CDS.3185, FNED7-bin-3.genome.CDS.5027, FNED7-bin-3.genome.CDS.4442, FNED7-bin-3.genome.CDS.3474, FNED7-bin-3.genome.CDS.4139, FNED7-bin-3.genome.CDS.4221, FNED7-bin-3.genome.CDS.4222, FNED7-bin-3.genome.CDS.4220, FNED7-bin-3.genome.CDS.4041, FNED7-bin-3.genome.CDS.4267, FNED7-bin-3.genome.CDS.4268, FNED7-bin-3.genome.CDS.4039, FNED7-bin-3.genome.CDS.4265, FNED7-bin-3.genome.CDS.4266, FNED7-bin-3.genome.CDS.3737, FNED7-bin-3.genome.CDS.4040, FNED7-bin-3.genome.CDS.4264, FNED7-bin-3.genome.CDS.4038, FNED7-bin-3.genome.CDS.3458, FNED7-bin-3.genome.CDS.145, FNED7-bin-3.genome.CDS.4704, FNED7-bin-3.genome.CDS.4668, FNED7-bin-3.genome.CDS.4667, FNED7-bin-3.genome.CDS.3809, FNED7-bin-3.genome.CDS.4202, FNED7-bin-3.genome.CDS.5094, FNED7-bin-3.genome.CDS.3810, FNED7-bin-3.genome.CDS.5096, FNED7-bin-3.genome.CDS.4201, FNED7-bin-3.genome.CDS.5089, FNED7-bin-3.genome.CDS.3801, FNED7-bin-3.genome.CDS.4203, FNED7-bin-3.genome.CDS.3808, FNED7-bin-3.genome.CDS.5093, FNED7-bin-3.genome.CDS.4200, FNED7-bin-3.genome.CDS.3671, FNED7-bin-3.genome.CDS.3470, FNED7-bin-3.genome.CDS.3478, FNED7-bin-3.genome.CDS.4633, FNED7-bin-3.genome.CDS.3479, FNED7-bin-3.genome.CDS.4632, FNED7-bin-3.genome.CDS.3673, FNED7-bin-3.genome.CDS.3672, FNED7-bin-3.genome.CDS.3052, FNED7-bin-3.genome.CDS.3053, FNED7-bin-3.genome.CDS.3054, FNED7-bin-3.genome.CDS.4082, FNED7-bin-3.genome.CDS.4080, FNED7-bin-3.genome.CDS.4081, FNED7-bin-3.genome.CDS.4911, FNED7-bin-3.genome.CDS.4083, FNED7-bin-3.genome.CDS.3166, FNED7-bin-3.genome.CDS.4909, FNED7-bin-3.genome.CDS.4910, FNED7-bin-3.genome.CDS.4805, FNED7-bin-3.genome.CDS.4996, FNED7-bin-3.genome.CDS.5076, FNED7-bin-3.genome.CDS.2909, FNED7-bin-3.genome.CDS.3394, FNED7-bin-3.genome.CDS.3395, FNED7-bin-3.genome.CDS.4790, FNED7-bin-3.genome.CDS.3396, FNED7-bin-3.genome.CDS.4789, FNED7-bin-3.genome.CDS.3796, FNED7-bin-3.genome.CDS.4800, FNED7-bin-3.genome.CDS.5151, FNED7-bin-3.genome.CDS.3773, FNED7-bin-3.genome.CDS.3795, FNED7-bin-3.genome.CDS.4152, FNED7-bin-3.genome.CDS.3465, FNED7-bin-3.genome.CDS.4896, FNED7-bin-3.genome.CDS.3899, FNED7-bin-3.genome.CDS.5113, FNED7-bin-3.genome.CDS.3664, FNED7-bin-3.genome.CDS.3667, FNED7-bin-3.genome.CDS.3666, FNED7-bin-3.genome.CDS.4578, FNED7-bin-3.genome.CDS.4528, FNED7-bin-3.genome.CDS.4134, FNED7-bin-3.genome.CDS.2892, FNED7-bin-3.genome.CDS.228, FNED7-bin-3.genome.CDS.3113, FNED7-bin-3.genome.CDS.5019, FNED7-bin-3.genome.CDS.3123, FNED7-bin-3.genome.CDS.3894, FNED7-bin-3.genome.CDS.3573, FNED7-bin-3.genome.CDS.2805, FNED7-bin-3.genome.CDS.4630, FNED7-bin-3.genome.CDS.2804, FNED7-bin-3.genome.CDS.3135, FNED7-bin-3.genome.CDS.3136, FNED7-bin-3.genome.CDS.5009, FNED7-bin-3.genome.CDS.5062, FNED7-bin-3.genome.CDS.3624, FNED7-bin-3.genome.CDS.4527, FNED7-bin-3.genome.CDS.3623, FNED7-bin-3.genome.CDS.3625, FNED7-bin-3.genome.CDS.4670